A KEGG organism pathway
Organism: Brucella abortus 2308 (Prokaryotes > Bacteria > Alphaproteobacteria > Brucella)
Projected from a reference pathway through KEGG orthologs, so not all of it need apply to this organism.

Reaction sequence 1:
(1) Sulfate => Adenylyl sulfate. ATP + Sulfate <=> Diphosphate + Adenylyl sulfate (R00529, EC 2.7.7.4). Catalysed by bifunctional enzyme CysN/CysC: BAB1_0194; sulfate adenylyltransferase subunit 2: BAB1_0193.
(2) Adenylyl sulfate => 3'-Phosphoadenylyl sulfate. ATP + Adenylyl sulfate <=> ADP + 3'-Phosphoadenylyl sulfate (R00509, EC 2.7.1.25). Catalysed by bifunctional enzyme CysN/CysC: BAB1_0194.
(3) 3'-Phosphoadenylyl sulfate => Sulfite. Thioredoxin + 3'-Phosphoadenylyl sulfate <=> Thioredoxin disulfide + Sulfite + Adenosine 3',5'-bisphosphate (R02021, EC 1.8.4.8). Catalysed by phosphoadenosine phosphosulfate reductase: cysH (BAB1_0182).
(4) Sulfite => Hydrogen sulfide. Hydrogen sulfide + 3 NADP+ + 3 H2O <=> Sulfite + 3 NADPH + 3 H+ (R00858, EC 1.8.1.2). Catalysed by sulfite reductase (NADPH) hemoprotein beta-component: cysI (BAB1_0181).

Further reactions:
* Thiosulfate => Tetrathionate. 2 Thiosulfate + 2 Ferricytochrome c <=> Tetrathionate + 2 Ferrocytochrome c (R00029, EC 1.8.2.2). Catalysed by thiosulfate dehydrogenase: BAB2_0850.
* Hydrogen sulfide => L-Cysteine. O-Acetyl-L-serine + Hydrogen sulfide <=> L-Cysteine + Acetate (R00897, EC 2.5.1.47). Catalysed by cysteine synthase: BAB1_1073, BAB1_1968.

The pathway described above: Sulfur cycle - Brucella abortus 2308
KEGG pathway bmf01320
Class: Pathway map

Sulfur is one of the six most common chemical elements CHNOPS that constitute living organisms. This map shows a biogeochemical cycle of sulfur compounds and how different microorganisms are responsible for chemical transformations under different environments including atmospheric, hydrospheric and lithospheric environments. Details of chemical reactions and responsible enzymes are shown in map00920 for Sulfur metabolism. Here chemical transformations are represented by KEGG modules, including sulfur reduction from elemental sulfur to hydrogen sulfide by sulfur-reducing bacteria and archaea, sulfide oxidation from hydrogen sulfide to elemental sulfur by sulfur-oxidizing phototrophs, sulfur oxidataion from thiosulfate to sulfate by sulfur-oxidizing chemotrophs, dissimilatory sulfate reduction by sulfate-reducing bacteria and archaea, and assimilatory sulfate reduction by both prokaryotes and eukaryotes excluding animals.

Modules complete in this genome:
* Cysteine biosynthesis, serine => cysteine (M00021)
